One subsystem of ModelinRefCondition_phpyr_c (bgoli/cbmpy-dev), a genome-scale metabolic model of an organism or community that the file does not name: 17 reactions.
The model file names no subsystems; reactions are grouped by the subsystem or pathway that their identifiers have in BiGG, VMH, KEGG or MetaCyc, so a group may be only a fragment of its pathway.

reaction | equation | compartment | EC | gene rule | PMID
CTP synthase (glutamine) | ATP + H2O + L-Glutamine + UTP → ADP + 2 H+ + Phosphate + L-Glutamate + CTP | cytosol | 6.3.4.2 | - | -
aspartate carbamoyltransferase | L-Aspartate + Carbamoyl phosphate → H+ + Phosphate + N-Carbamoyl-L-aspartate | cytosol | 2.1.3.2 | - | -
dihydroorotase | H2O + (S)-Dihydroorotate ⇌ H+ + N-Carbamoyl-L-aspartate | cytosol | 3.5.2.3 | - | -
adenylosuccinate lyase | (S)-2-[5-Amino-1-(5-phospho-D-ribosyl)imidazole-4-carboxamido]succinate ⇌ 5-Amino-1-(5-Phospho-D-ribosyl)imidazole-4-carboxamide + Fumarate | cytosol | 4.3.2.2 | - | -
phosphoribosylaminoimidazolecarboxamide formyltransferase | 5-Amino-1-(5-Phospho-D-ribosyl)imidazole-4-carboxamide + 10-Formyltetrahydrofolate ⇌ 5-Formamido-1-(5-phospho-D-ribosyl)imidazole-4-carboxamide + 5,6,7,8-Tetrahydrofolate | cytosol | 2.1.2.3 | - | -
IMP cyclohydrolase | H2O + IMP ⇌ 5-Formamido-1-(5-phospho-D-ribosyl)imidazole-4-carboxamide | cytosol | 2.1.2.3, 3.5.4.10 | - | -
phosphoribosylglycinamide formyltransferase | 10-Formyltetrahydrofolate + N1-(5-Phospho-D-ribosyl)glycinamide ⇌ H+ + 5,6,7,8-Tetrahydrofolate + N2-Formyl-N1-(5-phospho-D-ribosyl)glycinamide | cytosol | 2.1.2.2 | - | -
phosphoribosylformylglycinamidine synthase | ATP + H2O + L-Glutamine + N2-Formyl-N1-(5-phospho-D-ribosyl)glycinamide → ADP + H+ + Phosphate + L-Glutamate + 2-(Formamido)-N1-(5-phospho-D-ribosyl)acetamidine | cytosol | 6.3.5.3 | - | -
phosphoribosylaminoimidazole synthase | ATP + 2-(Formamido)-N1-(5-phospho-D-ribosyl)acetamidine → ADP + 2 H+ + Phosphate + 5-amino-1-(5-phospho-D-ribosyl)imidazole | cytosol | 6.3.3.1 | - | -
adenylsuccinate lyase | N6-(1,2-Dicarboxyethyl)-AMP ⇌ AMP + Fumarate | cytosol | 4.3.2.2 | - | -
IMP dehydrogenase | NAD+ + H2O + IMP → H+ + NADH + Xanthosine 5'-phosphate | cytosol | 1.1.1.205 | - | -
GMP synthase | ATP + Ammonium + Xanthosine 5'-phosphate → 2 H+ + Diphosphate + AMP + GMP | cytosol | 6.3.5.2 | - | -
GMP synthase | ATP + H2O + L-Glutamine + Xanthosine 5'-phosphate → 2 H+ + Diphosphate + L-Glutamate + AMP + GMP | cytosol | 6.3.5.2 | - | -
adenylosuccinate synthase | GTP + L-Aspartate + IMP → 2 H+ + Phosphate + N6-(1,2-Dicarboxyethyl)-AMP + GDP | cytosol | 6.3.4.4 | - | -
orotidine-5'-phosphate decarboxylase | H+ + Orotidine 5'-phosphate → CO2 + UMP | cytosol | 4.1.1.23 | - | -
orotate phosphoribosyltransferase | Diphosphate + Orotidine 5'-phosphate ⇌ 5-Phospho-alpha-D-ribose 1-diphosphate + Orotate | cytosol | 2.4.2.10 | - | -
glutamine phosphoribosyldiphosphate amidotransferase | H2O + L-Glutamine + 5-Phospho-alpha-D-ribose 1-diphosphate → Diphosphate + L-Glutamate + 5-Phospho-beta-D-ribosylamine | cytosol | 2.4.2.14 | - | -

Subsystem: Purine and Pyrimidine Biosynthesis